# beta-Lactam resistance - Staphylococcus aureus subsp. aureus ST228/10497 (MRSA)
KEGG pathway sauj01501
Organism: Staphylococcus aureus subsp. aureus ST228/10497 (MRSA) (Prokaryotes > Bacteria > Bacilli > Staphylococcus)
The steps and any description are KEGG's general ones. This genome's genes are matched to them by orthology.
Class: Human Diseases > Drug resistance: antimicrobial

The beta-lactam antibiotics are the most widely used group of antibiotics, which exert their effect by interfering with the structural crosslinking of peptidoglycans in bacterial cell walls. Over the past decades, a rapid increase in the number of beta-lactam-resistant clinical isolates is observed. Bacterial resistance to beta-lactam antibiotics can be achieved by any of the following strategies: producing inactivating enzymes called beta-lactamases, altering the beta-lactam targets of penicillin-binding proteins (PBPs), reducing transport of beta-lactams into the periplasmic space via changes in porins, and using the mechanisms for exclusion of beta-lactams by way of efflux pumps. Resistance may result from intrinsic properties of organisms, through gene mutations, and through plasmid- and transposon-specified genes.

Interactions and regulation (reference wiring, genes placed by orthology):
* SAI2T2_20030 [blaZ] inhibits beta-Lactam antibiotics.
* beta-Lactam antibiotics inhibits pbpA, pbp2, pbp3 and abcA.
* beta-Lactam antibiotics indirectly activates oppB group (oppB, oppD, oppF, SAI2T2_1006970 [oppA], SAI2T2_1006940 [oppC]).
* beta-Lactam antibiotics activates blaR1 and mecR1.

Genes:
* SAI2T2_1006970: Similar to peptide binding protein OppA [K15580]
* oppB (SAI2T2_1006930): Oligopeptide transport system permease protein [K15581]
* SAI2T2_1006940: Oligopeptide transport system permease protein OppC [K15582]
* oppD (SAI2T2_1006950): Oligopeptide transport system ATP-binding protein OppD homologue [K15583]
* oppF (SAI2T2_1006960): Oligopeptide ABC superfamily ATP binding cassette transporter, ABC protein [K10823]
* blaR1 (SAI2T2_20040): Beta-lactamase regulatory protein [K02172]
* SAI2T2_20030: Beta-lactamase [K18766; EC 3.5.2.6]
* mecR1 (SAI2T2_1000280): Methicillin-resistance regulatory protein MecR1 [K02547]
* mecA (SAI2T2_1000270): Penicillin-binding protein 2 prime [K02545; EC 3.4.16.4]
* abcA (SAI2T2_1004980): ABC superfamily ATP binding cassette transporter,ABC protein [K18104; EC 7.6.2.2]
* pbpA (SAI2T2_1008390): Penicillin-binding protein 1 [K12552; EC 3.4.-.-]
* pbp3 (SAI2T2_1011270): Penicillin-binding protein 3 [K12553; EC 3.4.-.-]
* pbp2 (SAI2T2_1010480): Glycosyl transferase, family 51 [K05366; EC 2.4.99.28, 3.4.16.4]
